One subsystem of model (BioSystemsUM/merlinv4_paper), a genome-scale metabolic model of an organism or community that the file does not name: 5 reactions and 9 genes.
The model file names no subsystems; reactions are grouped by the subsystem or pathway that their identifiers have in BiGG, VMH, KEGG or MetaCyc, so a group may be only a fragment of its pathway.

- H+_H + Crotonoyl-CoA_C25H36N7O17P3S + Nicotinamide adenine dinucleotide - reduced_C21H27N7O14P2 <-> Nicotinamide adenine dinucleotide_C21H26N7O14P2 + Butanoyl-CoA_C25H38N7O17P3S in the 3. H++Crotonoyl-CoA+Nicotinamideadeninedinucleotide-reduced<=>Nicotinamideadeninedinucleotide+Butanoyl-CoA (EC 1.3.1.9, 1.3.1.44, 1.3.99.2), encoded by genemark_Scaffold_888-abinit-gene-0.47-mRNA-1 protein AED_0.27 eAED_0.28 QI_0|0.16|0.07|0.53|1|1|13|0|685.
- H+_H + Nicotinamide adenine dinucleotide - reduced_C21H27N7O14P2 + 3-Oxotetradecanoyl-CoA_null <-> (S)-3-Hydroxytetradecanoyl-CoA_null + Nicotinamide adenine dinucleotide_C21H26N7O14P2 in the 10. H++Nicotinamideadeninedinucleotide-reduced+3-Oxotetradecanoyl-CoA<=>(S)-3-Hydroxytetradecanoyl-CoA+Nicotinamideadeninedinucleotide (EC 1.1.1.211, 1.1.1.35), encoded by maker_Scaffold_1108-snap-gene-0.33-mRNA-1 protein AED_0.17 eAED_0.17 QI_0|0.84|0.64|0.92|0.69|0.78|14|0|556.
- H+_H + Nicotinamide adenine dinucleotide - reduced_C21H27N7O14P2 + 3-Oxododecanoyl-CoA_null <-> (S)-3-Hydroxydodecanoyl-CoA_null + Nicotinamide adenine dinucleotide_C21H26N7O14P2 in the 10. H++Nicotinamideadeninedinucleotide-reduced+3-Oxododecanoyl-CoA<=>(S)-3-Hydroxydodecanoyl-CoA+Nicotinamideadeninedinucleotide (EC 1.1.1.211, 1.1.1.35), encoded by maker_Scaffold_1108-snap-gene-0.33-mRNA-1 protein AED_0.17 eAED_0.17 QI_0|0.84|0.64|0.92|0.69|0.78|14|0|556.
- H+_H + 3-Oxohexadecanoyl-CoA_null + Nicotinamide adenine dinucleotide - reduced_C21H27N7O14P2 <-> (S)-3-Hydroxyhexadecanoyl-CoA_null + Nicotinamide adenine dinucleotide_C21H26N7O14P2 in the 10. H++3-Oxohexadecanoyl-CoA+Nicotinamideadeninedinucleotide-reduced<=>(S)-3-Hydroxyhexadecanoyl-CoA+Nicotinamideadeninedinucleotide (EC 1.1.1.211, 1.1.1.35), encoded by maker_Scaffold_1108-snap-gene-0.33-mRNA-1 protein AED_0.17 eAED_0.17 QI_0|0.84|0.64|0.92|0.69|0.78|14|0|556.
- H+_H + Nicotinamide adenine dinucleotide - reduced_C21H27N7O14P2 + 3-Oxodecanoyl-CoA_null <-> (S)-3-Hydroxydecanoyl-CoA_null + Nicotinamide adenine dinucleotide_C21H26N7O14P2 in the 10. H++Nicotinamideadeninedinucleotide-reduced+3-Oxodecanoyl-CoA<=>(S)-3-Hydroxydecanoyl-CoA+Nicotinamideadeninedinucleotide (EC 1.1.1.211, 1.1.1.35), encoded by maker_Scaffold_1108-snap-gene-0.33-mRNA-1 protein AED_0.17 eAED_0.17 QI_0|0.84|0.64|0.92|0.69|0.78|14|0|556.

Genes: genemark_Scaffold_888-abinit-gene-0.47-mRNA-1, protein, AED_0.27, eAED_0.28, QI_0|0.16|0.07|0.53|1|1|13|0|685, maker_Scaffold_1108-snap-gene-0.33-mRNA-1, AED_0.17, eAED_0.17, QI_0|0.84|0.64|0.92|0.69|0.78|14|0|556

Subsystem: Fatty Acid Degradation